pentose phosphate pathway (partial) in Bifidobacterium adolescentis ATCC 15703
Subsystem of Generated by homology with MetaCyc database (JunGeng/Microbiota-D3), a genome-scale metabolic model of Bifidobacterium adolescentis ATCC 15703. It holds 3 reactions and 2 genes.

reaction | equation | compartment | EC | gene rule | PMID
ribulose-phosphate 3-epimerase;ribulose phosphate 3-epimerase;pentose-5-phosphate 3-epimerase | D-ribulose 5-phosphate ⇌ D-xylulose 5-phosphate | system | 5.1.3.1 | rpe | -
transketolase;D-fructose 6-phosphate:D-glyceraldehyde-3-phosphate glycolaldehydetransferase | D-erythrose 4-phosphate + D-xylulose 5-phosphate ⇌ beta-D-fructofuranose 6-phosphate + D-glyceraldehyde 3-phosphate | system | 2.2.1.1 | tkt | -
transketolase;sedoheptulose-7-phosphate:D-glyceraldehyde-3-phosphate glycoaldehyde transferase | Sedoheptulose7-phosphate + D-glyceraldehyde 3-phosphate ⇌ ribose-5-phosphate + D-xylulose 5-phosphate | system | 2.2.1.1 | tkt | -